Path2Models BMID000000141410: Nicotinate and nicotinamide metabolism
Organism: Streptococcus mitis (strain B6)
18 reactions and 10 genes.
The model assigns no subsystems; reactions are grouped by the KEGG pathway of their KEGG reaction, so a group may be only a fragment of its pathway. Arrows are two-way because the pipeline did not curate directions.

1. L-aspartate:oxygen oxidoreductase, EC 1.4.3.16
   H(+) + hydrogen peroxide + Iminoaspartate <=> dioxygen + L-aspartate(1-)  (intracellular)

2. glycerone phosphate:iminosuccinate alkyltransferase (cyclizing), EC 2.5.1.72
   Iminoaspartate + glycerone phosphate <=> 2 H2O + quinolinate(2-) + phosphate  (intracellular)

3. Nicotinate-nucleotide:pyrophosphate phosphoribosyltransferase (carboxylating), EC 2.4.2.19
   2 H(+) + 5-phosphoribosyl diphosphate + quinolinate(2-) <=> diphosphate(3-) + CO(2) + nicotinate beta-D-ribonucleotide  (intracellular)

4. ATP:nicotinamide-nucleotide adenylyltransferase, EC 2.7.7.1, 2.7.7.18
   H(+) + nicotinate beta-D-ribonucleotide + ATP <=> diphosphate(3-) + deamido-NAD(2-)  (intracellular)
   Genes: smi_1637 or MetaCyc_GC91_1280_MONOMER

5. deamido-NAD+:ammonia ligase (AMP-forming), EC 6.3.1.5, 6.3.5.1
   H(+) + diphosphate(3-) + AMP + NAD(+) <=> NH4(+) + ATP + deamido-NAD(2-)  (intracellular)
   Genes: smi_1491 or MetaCyc_GC91_1159_MONOMER

6. Deamido-NAD+:L-glutamine amido-ligase (AMP-forming), EC 6.3.1.5, 6.3.5.1
   H2O + ATP + deamido-NAD(2-) + L-glutamine zwitterion <=> H(+) + diphosphate(3-) + AMP + NAD(+) + L-glutamate  (intracellular)
   Genes: smi_1491

7. ATP:nicotinamide-nucleotide adenylyltransferase, EC 2.7.7.1, 2.7.7.18
   H(+) + ATP + beta-nicotinamide D-ribonucleotide <=> diphosphate(3-) + NAD(+)  (intracellular)
   Genes: smi_1637

8. ATP:NAD+ 2'-phosphotransferase, EC 2.7.1.23
   H(+) + NADP(+) + ADP <=> ATP + NAD(+)  (intracellular)
   Genes: smi_1181

9. NADPH:NAD+ oxidoreductase, EC 1.6.1.1, 1.6.1.2
   NADPH + NAD(+) <=> NADH(2-) + NADP(+)  (intracellular)
   Genes: smi_1181

10. NAD+ phosphohydrolase, EC 3.6.1.22, 3.6.1.9, 6.5.1.2
   H2O + NAD(+) <=> 2 H(+) + AMP + beta-nicotinamide D-ribonucleotide  (intracellular)

11. Nicotinamide D-ribonucleotide phosphoribohydrolase, EC 3.2.2.14
   H2O + beta-nicotinamide D-ribonucleotide <=> H(+) + nicotinamide + D-ribose 5-phosphate  (intracellular)

12. N-Ribosylnicotinamide:orthophosphate ribosyltransferase, EC 2.4.2.1
   H(+) + nicotinamide + alpha-D-ribose 1-phosphate(2-) <=> beta-nicotinamide D-riboside + phosphate  (intracellular)
   Genes: smi_0876 or smi_0879

13. ATP:N-ribosylnicotinamide 5'-phosphotransferase, EC 2.7.1.22
   H(+) + beta-nicotinamide D-ribonucleotide + ADP <=> beta-nicotinamide D-riboside + ATP  (intracellular)
   Genes: MetaCyc_GC91_1917_MONOMER

14. Nicotinamide amidohydrolase, EC 3.5.1.19
   H2O + nicotinamide <=> NH4(+) + nicotinate  (intracellular)

15. Nicotinate D-ribonucleoside:orthophosphate ribosyltransferase, EC 2.4.2.1
   H(+) + nicotinate + alpha-D-ribose 1-phosphate(2-) <=> beta-D-ribosylnicotinate + phosphate  (intracellular)
   Genes: smi_0876 or smi_0879

16. Nicotinate D-ribonucleotide:diphosphate phosphoribosyltransferase, EC 2.4.2.11
   H(+) + nicotinate + 5-phosphoribosyl diphosphate <=> diphosphate(3-) + nicotinate beta-D-ribonucleotide  (intracellular)
   Genes: smi_1492 or MetaCyc_GC91_1160_MONOMER

17. Nicotinamide-D-ribonucleotide amidohydrolase, EC 3.5.1.42
   H2O + beta-nicotinamide D-ribonucleotide <=> NH4(+) + nicotinate beta-D-ribonucleotide  (intracellular)

18. NAD nucleosidase, mitochondrial, EC 3.2.2.5, 3.2.2.6, 3.5.1.-
   H2O + NAD(+) <=> H(+) + nicotinamide + ADP-D-ribose  (intracellular)